Nucleotide interconversion in Helicobacter pylori GAM244Ai
Subsystem of AGORA2 Helicobacter pylori GAM244Ai, a genome-scale metabolic model of Helicobacter pylori GAM244Ai, version 2.01. It holds 56 reactions and 27 genes.
Reactions are grouped by the subsystem they have in other AGORA2 strains.

1. 2,3-Cyclic UMP 3-nucleotidohydrolase, EC 3.1.4.16
   2,3-cyclic UMP(1-) + H2O → 3-UMP(2-) + H+  (cytoplasm)
   Genes: HMPREF1407_RS04130

2. 2,3-Cyclic CMP 3-nucleotidohydrolase, EC 3.1.4.16
   2,3-Cyclic CMP + H2O → 3-cmp + H+  (cytoplasm)
   Genes: HMPREF1407_RS04130

3. 2,3-Cyclic AMP 3-nucleotidohydrolase, EC 3.1.4.16
   2,3-Cyclic AMP + H2O → 3-AMP(2-) + H+  (cytoplasm)
   Genes: HMPREF1407_RS04130

4. 2,3-Cyclic GMP 3-nucleotidohydrolase, EC 3.1.4.16
   2,3-Cyclic GMP + H2O → 3-GMP + H+  (cytoplasm)
   Genes: HMPREF1407_RS04130

5. Adenylate Kinase, EC 2.7.4.3
   AMP + ATP ⇌ 2 ADP  (cytoplasm)
   Genes: 1159035.3.864_17.peg

6. adenylate kinase (Inorganic triphosphate), EC 2.7.4.3
   AMP + triphosphate(5-) ⇌ ADP + Diphosphate  (cytoplasm)
   Genes: WP_001944489.1 or HMPREF1407_RS02970

7. Adentylate Kinase (GTP), EC 2.7.4.10, 2.7.4.4
   AMP + GTP ⇌ ADP + GDP  (cytoplasm)
   Genes: 1159035.3.864_17.peg

8. 3, 5-Bisphosphate Nucleotidase, EC 3.1.3.7, 3.1.3.97
   H2O + adenosine 3,5-bismonophosphate(4-) → AMP + phosphate  (cytoplasm)

9. Deoxyguanylate Kinase (dGMP:ATP), EC 2.7.4.12, 2.7.4.13, 2.7.4.8
   ATP + dGMP ⇌ ADP + dGDP  (cytoplasm)
   Genes: HMPREF1407_RS02785 or WP_000551230.1 or WP_000551230.1 or HMPREF1407_RS02785

10. adenylate kinase (dGTP)
   AMP + dGTP ⇌ ADP + dGDP  (cytoplasm)
   Genes: 1159035.3.864_17.peg

11. Nucleoside-Diphosphate Kinase (ATP:dGDP), EC 2.7.4.6
   ATP + dGDP ⇌ ADP + dGTP  (cytoplasm)
   Genes: HMPREF1407_RS04565 or WP_000813752.1

12. Deoxyuridine Phosphorylase, EC 2.4.2.1, 2.4.2.2, 2.4.2.3, 2.4.2.4
   Deoxyuridine + phosphate ⇌ 2-Deoxy-D-ribose 1-phosphate + uracil  (cytoplasm)
   Genes: HMPREF1407_RS01325 or WP_000187744.1

13. Nucleoside-Diphosphate Kinase (ATP:GDP), EC 2.7.4.6
   ATP + GDP ⇌ ADP + GTP  (cytoplasm)
   Genes: HMPREF1407_RS04565 or WP_000813752.1

14. Nucleoside-Diphosphate Kinase (ATP:DIDP), EC 2.7.4.6
   ATP + dIDP ⇌ ADP + dITP(4-)  (cytoplasm)
   Genes: WP_000813752.1

15. Nucleoside-Diphosphate Kinase (ATP:UDP), EC 2.7.4.6
   ATP + UDP ⇌ ADP + UTP  (cytoplasm)
   Genes: 1159035.3.1189_16.peg

16. CTP Synthase (NH3), EC 6.3.4.2
   ATP + Ammonium + UTP → ADP + CTP + 2 H+ + phosphate  (cytoplasm)
   Genes: HMPREF1407_RS07070

17. adenylate kinase (CTP)
   AMP + CTP ⇌ ADP + CDP  (cytoplasm)
   Genes: 1159035.3.864_17.peg

18. Nucleoside-Diphosphate Kinase (ATP:CDP), EC 2.7.4.6
   ATP + CDP ⇌ ADP + CTP  (cytoplasm)
   Genes: HMPREF1407_RS04565 or WP_000813752.1

19. dCTP deaminase, EC 3.5.4.13
   CTP + H2O + H+ → Ammonium + UTP  (cytoplasm)
   Genes: WP_000523105.1 or HMPREF1407_RS07745

20. Uridine triphosphate:AMP phosphotransferase, EC 2.7.4.10
   AMP + UTP ⇌ ADP + UDP  (cytoplasm)
   Genes: 1159035.3.864_17.peg

21. Ribonucleoside-Diphosphate Reductase (CDP), EC 1.17.4.1
   CDP + Reduced thioredoxin → dCDP + H2O + Oxidized thioredoxin  (cytoplasm)
   Genes: HMPREF1407_RS07705 or HMPREF1407_RS02555

22. adenylate kinase (dCTP)
   AMP + dCTP ⇌ ADP + dCDP  (cytoplasm)
   Genes: 1159035.3.864_17.peg

23. Nucleoside-Diphosphate Kinase (ATP:dCDP), EC 2.7.4.6
   ATP + dCDP ⇌ ADP + dCTP  (cytoplasm)
   Genes: HMPREF1407_RS04565 or WP_000813752.1

24. dCTP deaminase, EC 3.5.4.13
   dCTP + H2O + H+ → dUTP + Ammonium  (cytoplasm)
   Genes: WP_000523105.1 or HMPREF1407_RS07745

25. adenylate kinase (dUTP)
   AMP + dUTP ⇌ ADP + dUDP  (cytoplasm)
   Genes: 1159035.3.864_17.peg

26. Nucleoside-Diphosphate Kinase (ATP:dUDP), EC 2.7.4.6
   ATP + dUDP ⇌ ADP + dUTP  (cytoplasm)
   Genes: HMPREF1407_RS04565 or WP_000813752.1

27. ATP:dUMP Phosphotransferase, EC 3.2.1.18
   ATP + dUMP ⇌ ADP + dUDP  (cytoplasm)
   Genes: WP_000551230.1 or HMPREF1407_RS02785 or WP_001945093.1

28. Nucleoside-Diphosphate Kinase (ATP:IDP), EC 2.7.4.6
   ATP + IDP(3-) ⇌ ADP + ITP(3-)  (cytoplasm)
   Genes: HMPREF1407_RS04565 or WP_000813752.1

29. ATP:nucleoside-phosphate phosphotransferase
   ATP + Nucleoside phosphate ⇌ ADP + Nucleoside diphosphate  (cytoplasm)
   Genes: HMPREF1407_RS02785 or WP_000551230.1

30. 5-Nucleotidase (dAMP), EC 3.1.3.5, 3.1.3.89
   dAMP(2-) + H2O → 2-deoxyadenosine + phosphate  (cytoplasm)
   Genes: WP_001944732.1

31. 5-Nucleotidase (AMP), EC 3.1.3.5
   AMP + H2O → Adenosine + phosphate  (cytoplasm)
   Genes: WP_001944732.1

32. Adenosine Kinase, EC 2.7.1.20, 2.7.1.74
   Adenosine + ATP → ADP + AMP + H+  (cytoplasm)
   Genes: WP_001944028.1 or HMPREF1407_RS00815

33. Purine-Nucleoside Phosphorylase (Adenosine), EC 2.4.2.1
   Adenosine + phosphate ⇌ Adenine + alpha-D-Ribose 1-phosphate  (cytoplasm)
   Genes: HMPREF1407_RS01325 or WP_000187744.1

34. Purine-Nucleoside Phosphorylase (Xanthosine), EC 2.4.2.-, 2.4.2.1
   phosphate + xanthosine ⇌ alpha-D-Ribose 1-phosphate + Xanthine  (cytoplasm)
   Genes: HMPREF1407_RS01325 or WP_000187744.1

35. 5-Nucleotidase (dGMP), EC 3.1.3.5, 3.1.3.89
   dGMP + H2O → Deoxyguanosine + phosphate  (cytoplasm)
   Genes: WP_001944732.1

36. guanosine-3,5-bis(diphosphate) 3-diphosphatase, EC 3.1.7.2
   H2O + Guanosine 3,5-bis(diphosphate) → GDP + Diphosphate  (cytoplasm)
   Genes: HMPREF1407_RS00305

37. Ribonucleoside-Diphosphate Reductase (ADP), EC 1.17.4.1
   ADP + Reduced thioredoxin → dADP + H2O + Oxidized thioredoxin  (cytoplasm)
   Genes: HMPREF1407_RS07705 or HMPREF1407_RS02555

38. adenylate kinase (dATP)
   AMP + dATP ⇌ ADP + dADP  (cytoplasm)
   Genes: 1159035.3.864_17.peg

39. guanylate kinase (GMPdATP), EC 2.7.4.8
   dATP + GMP ⇌ dADP + GDP  (cytoplasm)
   Genes: WP_000551230.1 or HMPREF1407_RS02785

40. Nucleoside-Diphosphate Kinase (ATP:dADP), EC 2.7.4.6
   ATP + dADP ⇌ ADP + dATP  (cytoplasm)
   Genes: HMPREF1407_RS04565 or WP_000813752.1

41. ATP:AMP Phosphotransferase Ec:2.7.4.11
   ATP + dAMP(2-) ⇌ ADP + dADP  (cytoplasm)
   Genes: HMPREF1407_RS02970 or WP_001944489.1

42. Ribonucleoside-Diphosphate Reductase (GDP), EC 1.17.4.1
   GDP + Reduced thioredoxin → dGDP + H2O + Oxidized thioredoxin  (cytoplasm)
   Genes: HMPREF1407_RS07705 or HMPREF1407_RS02555

43. Ribonucleoside-Diphosphate Reductase (UDP), EC 1.17.4.1
   Reduced thioredoxin + UDP → dUDP + H2O + Oxidized thioredoxin  (cytoplasm)
   Genes: HMPREF1407_RS07705 or HMPREF1407_RS02555

44. Sulfate Adenylyltransferase, EC 2.7.7.4
   ATP + H+ + sulfate → 5-adenylyl sulfate(2-) + Diphosphate  (cytoplasm)
   Genes: 1159035.3.144_11.peg

45. Thymidylate Synthase, EC 2.1.1.45
   dUMP + 5,10-Methylenetetrahydrofolate → 7,8-Dihydrofolate + dTMP  (cytoplasm)

46. DTMP Kinase, EC 2.7.4.12, 2.7.4.13, 2.7.4.9
   ATP + dTMP → ADP + dTDP  (cytoplasm)
   Genes: HMPREF1407_RS06160 or WP_001945093.1

47. adenylate kinase (dTTP)
   AMP + dTTP ⇌ ADP + dTDP  (cytoplasm)
   Genes: 1159035.3.864_17.peg

48. Nucleoside-Diphosphate Kinase (ATP:dTDP), EC 2.7.4.6
   ATP + dTDP ⇌ ADP + dTTP  (cytoplasm)
   Genes: HMPREF1407_RS04565 or WP_000813752.1

49. UMP Kinase, EC 2.7.4.14, 2.7.4.22, 2.7.4.4
   ATP + UMP ⇌ ADP + UDP  (cytoplasm)
   Genes: WP_001944489.1 or HMPREF1407_RS02970 or WP_000551230.1 or HMPREF1407_RS02785

50. Adenylosuccinate Synthase, EC 6.3.4.4
   L-aspartate + GTP + IMP → N6-(1,2-Dicarboxyethyl)-AMP + GDP + 2 H+ + phosphate  (cytoplasm)
   Genes: 1159035.3.1377.peg

51. Guanylate Kinase (GMP:ATP), EC 2.7.4.8
   ATP + GMP ⇌ ADP + GDP  (cytoplasm)
   Genes: HMPREF1407_RS02785 or WP_000551230.1 or HMPREF1407_RS02785 or WP_000551230.1

52. GMP Reductase, EC 1.7.1.7
   GMP + 2 H+ + NADPH → IMP + NADP+ + Ammonium  (cytoplasm)
   Genes: 1159035.3.563.peg

53. IMP Dehydrogenase, EC 1.1.1.205
   H2O + IMP + NAD+ → H+ + NADH + Xanthosine 5-phosphate  (cytoplasm)
   Genes: 1159035.3.32_19.peg

54. GMP Synthase, EC 6.3.5.2
   ATP + L-glutamine + H2O + Xanthosine 5-phosphate → AMP + L-glutamate + GMP + 2 H+ + Diphosphate  (cytoplasm)
   Genes: 1159035.3.161_17.peg

55. 5-Nucleotidase (GMP), EC 3.1.3.5
   GMP + H2O → Guanosine + phosphate  (cytoplasm)
   Genes: WP_001944732.1

56. 5-Nucleotidase (XMP), EC 3.1.3.5
   H2O + Xanthosine 5-phosphate → phosphate + xanthosine  (cytoplasm)
   Genes: WP_001944732.1